Pathway: Glycine, serine and threonine metabolism - Rhodococcus sp. BH4
KEGG pathway rhbh00260
Organism: Rhodococcus sp. BH4 (Prokaryotes > Bacteria > Actinomycetota > Rhodococcus)
Projected from a reference pathway through KEGG orthologs, so not all of it need apply to this organism.
Only part of this genome's gene assignments is listed here.
Class: Metabolism > Amino acid metabolism

Serine is derived from 3-phospho-D-glycerate, an intermediate of glycolysis, and glycine is derived from serine. Threonine is an essential amino acid, which animals cannot synthesize. In bacteria and plants, threonine is derived from aspartate.

Reactions:
  N(gamma)-Acetyldiaminobutyrate => Ectoine. N(gamma)-Acetyldiaminobutyrate <=> H2O + Ectoine (R06979, EC 4.2.1.108). Catalysed by L-ectoine synthase: ectC (A0W34_18020).
  3-Phospho-D-glycerate <=> 3-Phosphonooxypyruvate. 3-Phospho-D-glycerate + NAD+ <=> 3-Phosphonooxypyruvate + NADH + H+ (R01513, EC 1.1.1.95). Catalysed by D-3-phosphoglycerate dehydrogenase / 2-oxoglutarate reductase: A0W34_11570.
  L-Cystathionine <=> L-Cysteine. L-Cystathionine + H2O <=> L-Cysteine + Ammonia + 2-Oxobutanoate (R01001, EC 4.4.1.1). Catalysed by cystathionine gamma-lyase: A0W34_11655.
  Dihydrolipoylprotein => Lipoylprotein. Dihydrolipoylprotein + NAD+ <=> Lipoylprotein + NADH + H+ (R03815, EC 1.8.1.4). Catalysed by dihydrolipoyl dehydrogenase: A0W34_07575, A0W34_22055, A0W34_28840.
  L-Serine => L-Tryptophan. L-Serine + Indoleglycerol phosphate <=> L-Tryptophan + D-Glyceraldehyde 3-phosphate + H2O (R02722, EC 4.2.1.20). Catalysed by tryptophan synthase alpha chain: A0W34_16000; tryptophan synthase beta chain: A0W34_16005; tryptophan synthase beta chain: A0W34_04130.
  2-Phospho-D-glycerate <=> 3-Phospho-D-glycerate (R01518, EC 5.4.2.11). Catalysed by 2,3-bisphosphoglycerate-dependent phosphoglycerate mutase: gpmA (A0W34_07980).

Modules complete in this genome:
  Ectoine biosynthesis, aspartate => ectoine (M00033)
